One subsystem of Pseudomonas_E_iridis_S13_bc10__testmultiplegenomes_RAST_fbamodel_SEED_model (TheMEMOLab/SalmonMicrobialGenomeAtlas_SMGA), a genome-scale metabolic model of an organism or community that the file does not name: 35 reactions and 60 genes.
The model file names no subsystems; reactions are grouped by the subsystem or pathway that their identifiers have in BiGG, VMH, KEGG or MetaCyc, so a group may be only a fragment of its pathway.

- H2O + H+ + Creatinine <=> NH3 + N-Methylhydantoin in the cytosol_0. Creatinine iminohydrolase (EC 3.5.4.1, 3.5.4.21), encoded by Pseudomonas_E_iridis_S13_bc10__testmultiplegenomes.RAST.CDS.712.
- H2O + NADP + gamma-glutamyl-gamma-butyraldehyde => NADPH + 2 H+ + gamma-Glutamyl-GABA in the cytosol_0. gamma-glutamyl-gamma aminobutyric acid dehydrogenase (EC 1.2.1.-), encoded by Pseudomonas_E_iridis_S13_bc10__testmultiplegenomes.RAST.CDS.2080.
- H2O + gamma-Glutamyl-GABA <=> L-Glutamate + GABA in the cytosol_0. 4-(Glutamylamino)butanoate amidohydrolase (EC 3.5.1.94), encoded by Pseudomonas_E_iridis_S13_bc10__testmultiplegenomes.RAST.CDS.2082.
- 2-Oxoglutarate + N2-Succinyl-L-ornithine <=> L-Glutamate + N-Succinyl-L-glutamate 5-semialdehyde in the cytosol_0. N2-succinyl-L-ornithine:2-oxoglutarate 5-aminotransferase (EC 2.6.1.13, 2.6.1.81), encoded by Pseudomonas_E_iridis_S13_bc10__testmultiplegenomes.RAST.CDS.200.
- ATP + L-Glutamate => ADP + L-Glutamyl 5-phosphate in the cytosol_0. ATP:L-glutamate 5-phosphotransferase (EC 2.7.2.11), encoded by Pseudomonas_E_iridis_S13_bc10__testmultiplegenomes.RAST.CDS.5420.
- NADPH + H+ + L-Glutamyl 5-phosphate => NADP + Phosphate + L-Glutamate5-semialdehyde in the cytosol_0. L glutamate 5 semialdehyde NADP plus 5 oxidoreductase phosphorylating (EC 1.2.1.41), encoded by Pseudomonas_E_iridis_S13_bc10__testmultiplegenomes.RAST.CDS.5288 or Pseudomonas_E_iridis_S13_bc10__testmultiplegenomes.RAST.CDS.1015.
- L-Glutamate5-semialdehyde => H2O + H+ + 1-Pyrroline-5-carboxylate in the cytosol_0. L-glutamate 5-semialdehyde dehydratase (spontaneous), encoded by unknown gene.
- FAD + L-Proline <=> FADH2 + 1-Pyrroline-5-carboxylate in the cytosol_0. Proline dehydrogenase (EC 1.5.99.8), encoded by Pseudomonas_E_iridis_S13_bc10__testmultiplegenomes.RAST.CDS.4021.
- NADP + L-Proline <=> NADPH + 2 H+ + 1-Pyrroline-5-carboxylate in the cytosol_0. L-Proline:NADP+ 5-oxidoreductase (EC 1.5.1.2), encoded by Pseudomonas_E_iridis_S13_bc10__testmultiplegenomes.RAST.CDS.4917 or Pseudomonas_E_iridis_S13_bc10__testmultiplegenomes.RAST.CDS.1675.
- NAD + L-Proline <=> NADH + 2 H+ + 1-Pyrroline-5-carboxylate in the cytosol_0. L-Proline:NAD+ 5-oxidoreductase (EC 1.5.1.2), encoded by Pseudomonas_E_iridis_S13_bc10__testmultiplegenomes.RAST.CDS.1675 or Pseudomonas_E_iridis_S13_bc10__testmultiplegenomes.RAST.CDS.4917.
- H2O + NAD + L-Glutamate5-semialdehyde => NADH + L-Glutamate + 2 H+ in the cytosol_0. L-Glutamate 5-semialdehyde:NAD+ oxidoreductase (EC 1.2.1.88, 1.5.1.12), encoded by Pseudomonas_E_iridis_S13_bc10__testmultiplegenomes.RAST.CDS.4021.
- Acetyl-CoA + L-Glutamate => CoA + H+ + N-Acetyl-L-glutamate in the cytosol_0. Acetyl-CoA:L-glutamate N-acetyltransferase (EC 2.3.1.1), encoded by (Pseudomonas_E_iridis_S13_bc10__testmultiplegenomes.RAST.CDS.60 or Pseudomonas_E_iridis_S13_bc10__testmultiplegenomes.RAST.CDS.4817) or (Pseudomonas_E_iridis_S13_bc10__testmultiplegenomes.RAST.CDS.157 or Pseudomonas_E_iridis_S13_bc10__testmultiplegenomes.RAST.CDS.5629 or Pseudomonas_E_iridis_S13_bc10__testmultiplegenomes.RAST.CDS.1933 or Pseudomonas_E_iridis_S13_bc10__testmultiplegenomes.RAST.CDS.1195 or Pseudomonas_E_iridis_S13_bc10__testmultiplegenomes.RAST.CDS.5360 or Pseudomonas_E_iridis_S13_bc10__testmultiplegenomes.RAST.CDS.2166 or Pseudomonas_E_iridis_S13_bc10__testmultiplegenomes.RAST.CDS.5742 or Pseudomonas_E_iridis_S13_bc10__testmultiplegenomes.RAST.CDS.1290 or Pseudomonas_E_iridis_S13_bc10__testmultiplegenomes.RAST.CDS.5269 or Pseudomonas_E_iridis_S13_bc10__testmultiplegenomes.RAST.CDS.1680 or Pseudomonas_E_iridis_S13_bc10__testmultiplegenomes.RAST.CDS.944 or Pseudomonas_E_iridis_S13_bc10__testmultiplegenomes.RAST.CDS.1880 or Pseudomonas_E_iridis_S13_bc10__testmultiplegenomes.RAST.CDS.1020 or Pseudomonas_E_iridis_S13_bc10__testmultiplegenomes.RAST.CDS.144 or Pseudomonas_E_iridis_S13_bc10__testmultiplegenomes.RAST.CDS.760 or Pseudomonas_E_iridis_S13_bc10__testmultiplegenomes.RAST.CDS.1838).
- L-Glutamate + N-Acetylornithine <=> Ornithine + N-Acetyl-L-glutamate in the cytosol_0. N2-Acetyl-L-ornithine:L-glutamate N-acetyltransferase (EC 2.3.1.35), encoded by Pseudomonas_E_iridis_S13_bc10__testmultiplegenomes.RAST.CDS.60.
- Ornithine + H+ => CO2 + Putrescine in the cytosol_0. L ornithine carboxy lyase putrescine forming (EC 4.1.1.17), encoded by Pseudomonas_E_iridis_S13_bc10__testmultiplegenomes.RAST.CDS.3653.
- Ornithine => NH3 + L-Proline in the cytosol_0. L ornithine ammonia lyase cyclizing L proline forming (EC 4.3.1.12), encoded by Pseudomonas_E_iridis_S13_bc10__testmultiplegenomes.RAST.CDS.3477.
- H2O + N-Acetylornithine <=> Acetate + Ornithine in the cytosol_0. N2-Acetyl-L-ornithine amidohydrolase (EC 3.5.1.14, 3.5.1.16), encoded by Pseudomonas_E_iridis_S13_bc10__testmultiplegenomes.RAST.CDS.4816.
- H2O + N-Acetyl-L-citrulline <=> Acetate + Citrulline in the cytosol_0. N-acetyl-L-citrulline amidohydrolase (EC 3.5.1.16), encoded by Pseudomonas_E_iridis_S13_bc10__testmultiplegenomes.RAST.CDS.4816.
- Ornithine + Carbamoylphosphate => Phosphate + H+ + Citrulline in the cytosol_0. Carbamoyl-phosphate:L-ornithine carbamoyltransferase (EC 2.1.3.3), encoded by Pseudomonas_E_iridis_S13_bc10__testmultiplegenomes.RAST.CDS.102 or Pseudomonas_E_iridis_S13_bc10__testmultiplegenomes.RAST.CDS.5764.
- ATP + N-Acetyl-L-glutamate <=> ADP + n-acetylglutamyl-phosphate in the cytosol_0. ATP:N-acetyl-L-glutamate 5-phosphotransferase (EC 2.7.2.8), encoded by Pseudomonas_E_iridis_S13_bc10__testmultiplegenomes.RAST.CDS.4696.
- NADPH + H+ + n-acetylglutamyl-phosphate => NADP + Phosphate + 2-Acetamido-5-oxopentanoate in the cytosol_0. N acetyl L glutamate 5 semialdehyde NADP plus 5 oxidoreductase phosphrylating (EC 1.2.1.38), encoded by Pseudomonas_E_iridis_S13_bc10__testmultiplegenomes.RAST.CDS.5155.
- 2-Oxoglutarate + N-Acetylornithine <=> L-Glutamate + 2-Acetamido-5-oxopentanoate in the cytosol_0. N2-Acetyl-L-ornithine:2-oxoglutarate aminotransferase (EC 2.6.1.11), encoded by Pseudomonas_E_iridis_S13_bc10__testmultiplegenomes.RAST.CDS.5642 or Pseudomonas_E_iridis_S13_bc10__testmultiplegenomes.RAST.CDS.5071 or Pseudomonas_E_iridis_S13_bc10__testmultiplegenomes.RAST.CDS.4543.
- H2O + N-Succinyl-L-glutamate <=> L-Glutamate + Succinate in the cytosol_0. N-succinyl-L-glutamate amidohydrolase (EC 3.5.1.96), encoded by Pseudomonas_E_iridis_S13_bc10__testmultiplegenomes.RAST.CDS.206.
- H2O + NAD + N-Succinyl-L-glutamate 5-semialdehyde => NADH + 2 H+ + N-Succinyl-L-glutamate in the cytosol_0. N-succinyl-L-glutamate 5-semialdehyde:NAD+ oxidoreductase (EC 1.2.1.-, 1.2.1.71), encoded by Pseudomonas_E_iridis_S13_bc10__testmultiplegenomes.RAST.CDS.203.
- H2O + 4-Guanidinobutanoate <=> Urea + GABA in the cytosol_0. 4-Guanidinobutanoate amidinohydrolase (EC 3.5.3.7), encoded by Pseudomonas_E_iridis_S13_bc10__testmultiplegenomes.RAST.CDS.3002.
- H2O + L-Arginine => NH3 + Citrulline in the cytosol_0. L-Arginine iminohydrolase (EC 3.5.3.6), encoded by Pseudomonas_E_iridis_S13_bc10__testmultiplegenomes.RAST.CDS.103.
- H2O + 4-Guanidinobutanamide => NH3 + 4-Guanidinobutanoate in the cytosol_0. 4-Guanidinobutanamide amidohydrolase (EC 3.5.1.4), encoded by Pseudomonas_E_iridis_S13_bc10__testmultiplegenomes.RAST.CDS.5080 or Pseudomonas_E_iridis_S13_bc10__testmultiplegenomes.RAST.CDS.5696.
- L-Arginine + H+ => CO2 + Agmatine in the cytosol_0. L arginine carboxy lyase agmatine forming (EC 4.1.1.19), encoded by Pseudomonas_E_iridis_S13_bc10__testmultiplegenomes.RAST.CDS.3820.
- H2O + Agmatine => NH3 + N-Carbamoylputrescine in the cytosol_0. Agmatine iminohydrolase (EC 3.5.3.12), encoded by Pseudomonas_E_iridis_S13_bc10__testmultiplegenomes.RAST.CDS.4189 or Pseudomonas_E_iridis_S13_bc10__testmultiplegenomes.RAST.CDS.4190.
- H2O + 2 H+ + N-Carbamoylputrescine => CO2 + NH3 + Putrescine in the cytosol_0. N-Carbamoylputrescine amidohydrolase (EC 3.5.1.53), encoded by Pseudomonas_E_iridis_S13_bc10__testmultiplegenomes.RAST.CDS.4191 or Pseudomonas_E_iridis_S13_bc10__testmultiplegenomes.RAST.CDS.5583.
- L-Arginine + Succinyl-CoA => CoA + H+ + N2-Succinyl-L-arginine in the cytosol_0. succinyl-CoA:L-arginine N2-succinyltransferase (EC 2.3.1.109), encoded by (Pseudomonas_E_iridis_S13_bc10__testmultiplegenomes.RAST.CDS.2191 or Pseudomonas_E_iridis_S13_bc10__testmultiplegenomes.RAST.CDS.201) or (Pseudomonas_E_iridis_S13_bc10__testmultiplegenomes.RAST.CDS.2192 or Pseudomonas_E_iridis_S13_bc10__testmultiplegenomes.RAST.CDS.202).
- 2 H2O + 2 H+ + N2-Succinyl-L-arginine => CO2 + 2 NH3 + N2-Succinyl-L-ornithine in the cytosol_0. N2-succinyl-L-arginine iminohydrolase (decarboxylating) (EC 2.6.1.69, 3.5.3.23), encoded by Pseudomonas_E_iridis_S13_bc10__testmultiplegenomes.RAST.CDS.204.
- H2O + NADP + 4-Aminobutanal => NADPH + 2 H+ + GABA in the cytosol_0. 4-Aminobutyraldehyde:NAD+ oxidoreductase (EC 1.2.1.3), encoded by Pseudomonas_E_iridis_S13_bc10__testmultiplegenomes.RAST.CDS.4705 or Pseudomonas_E_iridis_S13_bc10__testmultiplegenomes.RAST.CDS.5273 or Pseudomonas_E_iridis_S13_bc10__testmultiplegenomes.RAST.CDS.1137 or Pseudomonas_E_iridis_S13_bc10__testmultiplegenomes.RAST.CDS.4892.
- H2O + NAD + 4-Aminobutanal => NADH + 2 H+ + GABA in the cytosol_0. 4-aminobutanal:NAD+ 1-oxidoreductase (EC 1.2.1.-, 1.2.1.19, 1.2.1.3), encoded by Pseudomonas_E_iridis_S13_bc10__testmultiplegenomes.RAST.CDS.4705 or Pseudomonas_E_iridis_S13_bc10__testmultiplegenomes.RAST.CDS.1137 or Pseudomonas_E_iridis_S13_bc10__testmultiplegenomes.RAST.CDS.5273 or Pseudomonas_E_iridis_S13_bc10__testmultiplegenomes.RAST.CDS.4892.
- H2O + NAD + gamma-glutamyl-gamma-butyraldehyde => NADH + 2 H+ + gamma-Glutamyl-GABA in the cytosol_0. rxn05126 (EC 1.2.1.-), encoded by Pseudomonas_E_iridis_S13_bc10__testmultiplegenomes.RAST.CDS.2080.
- H2O + 3 H+ + Allophanate => 2 CO2 + 2 NH3 in the cytosol_0. Urea-1-carboxylate amidohydrolase (EC 3.5.1.54), encoded by Pseudomonas_E_iridis_S13_bc10__testmultiplegenomes.RAST.CDS.3046 and Pseudomonas_E_iridis_S13_bc10__testmultiplegenomes.RAST.CDS.3045.

Subsystem: Arginine and proline metabolism